Biotin metabolism - Streptomyces sp. FR-008
KEGG pathway stfr00780
Organism: Streptomyces sp. FR-008 (Prokaryotes > Bacteria > Actinomycetota > Streptomyces)
Projected from a reference pathway through KEGG orthologs, so not all of it need apply to this organism.
Only part of this genome's gene assignments is listed here.
Class: Metabolism > Metabolism of cofactors and vitamins

Biotin (vitamin H or vitamin B7) is the essential cofactor of biotin-dependent carboxylases, such as pyruvate carboxylase and acetyl-CoA carboxylase. Mammals cannot synthesize biotin, while in bacteria, fungi, and plants it is synthesized from pimelate thioester through different pathways. In E. coli and many organisms, pimelate thioester is derived from malonyl-ACP. The pathway starts with the methylation to malonyl-ACP methyl ester, followed by the fatty acid chain elongation cycle to form pimeloyl-ACP methyl ester, which is then demethylated to form pimeloyl-ACP. Pimeloyl-ACP is converted to biotin through the final four steps in the biotin bicyclic ring assembly, which are conserved among biotin-producing organisms. In B. subtilis, biotin is derived from pimeloyl-ACP formed by oxidative cleavage of long-chain acyl-ACPs. Some bacteria synthesize biotin from pimeloyl-CoA derived from pimelate. Biotin is covalently attached to biotin-dependent carboxylase by biotin protein ligase, also known as holocarboxylase synthase in mammals, to form an active holocarboxylase. After degradation of the biotinylated carboxylase into biocytin, it is further degraded by biotinidase to release free biotin, which is recycled in holocarboxylase synthesis. Biotin is catabolized by beta-oxidation of the valeric acid side chain or oxidation of sulfur in the heterocyclic ring.

Reactions
* Malonyl-[acp] methyl ester => 3-Ketoglutaryl-[acp] methyl ester. Malonyl-[acp] methyl ester + Malonyl-[acyl-carrier protein] <=> 3-Ketoglutaryl-[acp] methyl ester + CO2 + Acyl-carrier protein (R10115, EC 2.3.1.179). Catalysed by 3-oxoacyl-[acyl-carrier-protein] synthase II: SFR_5273.
* Glutaryl-[acp] methyl ester => 3-Ketopimeloyl-[acp] methyl ester. Glutaryl-[acp] methyl ester + Malonyl-[acyl-carrier protein] <=> 3-Ketopimeloyl-[acp] methyl ester + CO2 + Acyl-carrier protein (R10119, EC 2.3.1.179). Catalysed by 3-oxoacyl-[acyl-carrier-protein] synthase II: SFR_5273.
* 8-Amino-7-oxononanoate => 7,8-Diaminononanoate. S-Adenosyl-L-methionine + 8-Amino-7-oxononanoate <=> S-Adenosyl-4-methylthio-2-oxobutanoate + 7,8-Diaminononanoate (R03231, EC 2.6.1.62). Catalysed by adenosylmethionine---8-amino-7-oxononanoate aminotransferase: SFR_6458.
* Dethiobiotin => Biotin. Dethiobiotin + Sulfur donor + 2 S-Adenosyl-L-methionine + 2 e- + 2 H+ <=> Biotin + 2 L-Methionine + 2 5'-Deoxyadenosine (R01078, EC 2.8.1.6). Catalysed by biotin synthase: SFR_6459.
